One subsystem of Core_model_1_0_0_alpha (Subasree514/Flux_Simulations), a genome-scale metabolic model of an organism or community that the file does not name: 3 reactions.

1. 2-KETO-ADIPATE-DEHYDROG-RXN:NIL
   CO-A + 2K-ADIPATE + NAD → CARBON-DIOXIDE + GLUTARYL-COA + NADH  (mitochondrion)

2. ALLYSINE-DEHYDROG-RXN:NIL, EC 1.2.1.31
   H2O + Allysine + NAD → 2 H+ + NADH + L-2-aminoadipate  (cytoplasm)

3. 2-AMINOADIPATE-AMINOTRANSFERASE-RXN:2-aminoadipate aminotransferase, EC 2.6.1.39
   2-KETOGLUTARATE + L-2-aminoadipate → L-Glutamate + 2K-ADIPATE  (cytoplasm)

Subsystem: lysinedegradationII